Pathway: Phenylalanine, tyrosine and tryptophan biosynthesis - Enterobacter kobei DSM 13645
KEGG pathway ekb00400
Organism: Enterobacter kobei DSM 13645 (Prokaryotes > Bacteria > Enterobacteria > Enterobacter)
The steps and any description are KEGG's general ones. This genome's genes are matched to them by orthology.
Only part of this genome's gene assignments is listed here.
Class: Metabolism > Amino acid metabolism

[Shikimate pathway, phosphoenolpyruvate + erythrose-4P => chorismate (module M00022, complete in this genome)]
1. Phosphoenolpyruvate + D-Erythrose 4-phosphate => 2-Dehydro-3-deoxy-D-arabino-heptonate 7-phosphate. Phosphoenolpyruvate + D-Erythrose 4-phosphate + H2O <=> 2-Dehydro-3-deoxy-D-arabino-heptonate 7-phosphate + Orthophosphate (R01826, EC 2.5.1.54). Catalysed by 3-deoxy-7-phosphoheptulonate synthase: BFV64_06415, BFV64_09365, BFV64_17095.
2. 2-Dehydro-3-deoxy-D-arabino-heptonate 7-phosphate => 3-Dehydroquinate. 2-Dehydro-3-deoxy-D-arabino-heptonate 7-phosphate <=> 3-Dehydroquinate + Orthophosphate (R03083, EC 4.2.3.4). Catalysed by 3-dehydroquinate synthase: BFV64_21870.
3. 3-Dehydroquinate <=> 3-Dehydroshikimate. 3-Dehydroquinate <=> 3-Dehydroshikimate + H2O (R03084, EC 4.2.1.10). Catalysed by 3-dehydroquinate dehydratase II: BFV64_21195.
4. 3-Dehydroshikimate <=> Shikimate. Shikimate + NADP+ <=> 3-Dehydroshikimate + NADPH + H+ (R02413, EC 1.1.1.25). Catalysed by shikimate dehydrogenase: BFV64_21345.
5. Shikimate => Shikimate 3-phosphate. ATP + Shikimate <=> ADP + Shikimate 3-phosphate (R02412, EC 2.7.1.71). Catalysed by shikimate kinase: BFV64_04700, BFV64_21875.
6. Shikimate 3-phosphate <=> 5-O-(1-Carboxyvinyl)-3-phosphoshikimate. Phosphoenolpyruvate + Shikimate 3-phosphate <=> Orthophosphate + 5-O-(1-Carboxyvinyl)-3-phosphoshikimate (R03460, EC 2.5.1.19). Catalysed by 3-phosphoshikimate 1-carboxyvinyltransferase: BFV64_07325.
7. 5-O-(1-Carboxyvinyl)-3-phosphoshikimate => Chorismate. 5-O-(1-Carboxyvinyl)-3-phosphoshikimate <=> Chorismate + Orthophosphate (R01714, EC 4.2.3.5). Catalysed by chorismate synthase: BFV64_15930.

[Tryptophan biosynthesis, chorismate => tryptophan (module M00023, complete in this genome)]
1. Chorismate => Anthranilate. Chorismate + Ammonia <=> Anthranilate + Pyruvate + H2O (R00985, EC 4.1.3.27). Catalysed by anthranilate synthase component I: BFV64_12475; anthranilate synthase/phosphoribosyltransferase: BFV64_12480. Alternatively: Chorismate + L-Glutamine <=> Anthranilate + Pyruvate + L-Glutamate (R00986, EC 4.1.3.27). Catalysed by anthranilate synthase component I: BFV64_12475; anthranilate synthase/phosphoribosyltransferase: BFV64_12480.
2. Anthranilate <=> N-(5-Phospho-D-ribosyl)anthranilate. N-(5-Phospho-D-ribosyl)anthranilate + Diphosphate <=> Anthranilate + 5-Phospho-alpha-D-ribose 1-diphosphate (R01073, EC 2.4.2.18). Catalysed by anthranilate synthase/phosphoribosyltransferase: BFV64_12480.
3. N-(5-Phospho-D-ribosyl)anthranilate <=> 1-(2-Carboxyphenylamino)-1-deoxy-D-ribulose 5-phosphate (R03509, EC 5.3.1.24). Catalysed by indole-3-glycerol phosphate synthase / phosphoribosylanthranilate isomerase: BFV64_12485.
4. 1-(2-Carboxyphenylamino)-1-deoxy-D-ribulose 5-phosphate <=> Indoleglycerol phosphate. 1-(2-Carboxyphenylamino)-1-deoxy-D-ribulose 5-phosphate <=> Indoleglycerol phosphate + CO2 + H2O (R03508, EC 4.1.1.48). Catalysed by indole-3-glycerol phosphate synthase / phosphoribosylanthranilate isomerase: BFV64_12485.
5. Indoleglycerol phosphate <=> L-Tryptophan. L-Serine + Indoleglycerol phosphate <=> L-Tryptophan + D-Glyceraldehyde 3-phosphate + H2O (R02722, EC 4.2.1.20). Catalysed by tryptophan synthase alpha chain: BFV64_12495; tryptophan synthase beta chain: BFV64_12490.

[Phenylalanine biosynthesis, chorismate => phenylpyruvate => phenylalanine (module M00024, partly present)]
1. Chorismate <=> Prephenate (R01715, EC 5.4.99.5). Catalysed by chorismate mutase / prephenate dehydratase: BFV64_17080; chorismate mutase / prephenate dehydrogenase: tyrA (BFV64_17090).
2. Prephenate => Phenylpyruvate. Prephenate <=> Phenylpyruvate + H2O + CO2 (R01373, EC 4.2.1.51). Catalysed by chorismate mutase / prephenate dehydratase: BFV64_17080.
3. Phenylpyruvate <=> L-Phenylalanine. L-Phenylalanine + 2-Oxoglutarate <=> Phenylpyruvate + L-Glutamate (R00694, EC 2.6.1.1, 2.6.1.9). Catalysed by aspartate aminotransferase: BFV64_07420; histidinol-phosphate aminotransferase: BFV64_14580.

[Tyrosine biosynthesis, chorismate => HPP => tyrosine (module M00025, partly present)]
1. Chorismate <=> Prephenate. Reaction R01715 (BFV64_17080, tyrA), as in step 1 of module M00024.
2. Prephenate <=> 3-(4-Hydroxyphenyl)pyruvate. Prephenate + NAD+ <=> 3-(4-Hydroxyphenyl)pyruvate + CO2 + NADH + H+ (R01728, EC 1.3.1.12). Catalysed by chorismate mutase / prephenate dehydrogenase: tyrA.
3. 3-(4-Hydroxyphenyl)pyruvate <=> L-Tyrosine. L-Tyrosine + 2-Oxoglutarate <=> 3-(4-Hydroxyphenyl)pyruvate + L-Glutamate (R00734, EC 2.6.1.1, 2.6.1.9). Catalysed by aspartate aminotransferase: BFV64_07420; histidinol-phosphate aminotransferase: BFV64_14580.

[Further reactions]
L-Arogenate => L-Phenylalanine. L-Arogenate <=> L-Phenylalanine + H2O + CO2 (R00691, EC 4.2.1.51). Catalysed by chorismate mutase / prephenate dehydratase: BFV64_17080.
Shikimate <=> 3-Dehydroshikimate. Shikimate + PQQ <=> 3-Dehydroshikimate + PQQH2 (R02415, EC 1.1.5.8). Catalysed by quinate dehydrogenase (quinone): BFV64_11120.
Indoleglycerol phosphate <=> Indole. Indoleglycerol phosphate <=> Indole + D-Glyceraldehyde 3-phosphate (R02340, EC 4.2.1.20). Catalysed by tryptophan synthase alpha chain: BFV64_12495; tryptophan synthase beta chain: BFV64_12490.
Indole => L-Tryptophan. L-Serine + Indole <=> L-Tryptophan + H2O (R00674, EC 4.2.1.20). Catalysed by tryptophan synthase alpha chain: BFV64_12495; tryptophan synthase beta chain: BFV64_12490.
Quinate <=> 3-Dehydroquinate. Quinate + PQQ <=> PQQH2 + 3-Dehydroquinate (R01873, EC 1.1.5.8). Catalysed by quinate dehydrogenase (quinone): BFV64_11120.

[Modules complete in this genome]
Shikimate pathway, phosphoenolpyruvate + erythrose-4P => chorismate (M00022)
Tryptophan biosynthesis, chorismate => tryptophan (M00023)
